# Cardiolipin Biosynthesis CL(i-13:0/i-20:0/i-20:0/24:0) (SMP0528539)

Organism: Mus musculus
Category: Metabolite Pathway / Metabolic

## Reactions among these elements
1. Dihydroxyacetone phosphate + NADH => Glycerol 3-phosphate + NAD; catalysed by Glycerol-3-phosphate dehydrogenase [NAD(+)], cytoplasmic (Gpd1)
2. Isotridecanoyl-CoA + Glycerol 3-phosphate => Coenzyme A + LysoPA(i-13:0/0:0); catalysed by Glycerol-3-phosphate acyltransferase
3. LysoPA(i-13:0/0:0) + Isoeicosanoyl-CoA => PA(i-13:0/i-20:0) + Coenzyme A; catalysed by 1-Acyl-sn-glycerol-3-phosphate acyltransferase epsilon
4. Cytidine triphosphate + PA(i-13:0/i-20:0) => Pyrophosphate + CDP-DG(i-13:0/i-20:0); catalysed by Phosphatidate cytidylyltransferase 2
5. CDP-DG(i-13:0/i-20:0) + Glycerol 3-phosphate => PGP(i-13:0/i-20:0) + Cytidine monophosphate; catalysed by CDP-diacylglycerol--glycerol-3-phosphate 3-phosphatidyltransferase, mitochondrial

## Proteins
Glycerol-3-phosphate dehydrogenase [NAD(+)], cytoplasmic (Gpd1, P13707); Glycerol-3-phosphate dehydrogenase [NAD(+)], cytoplasmic (Gpd1, Q5DTS5); 1-Acyl-sn-glycerol-3-phosphate acyltransferase epsilon (Agpat5, Q9D1E8); 1-acyl-sn-glycerol-3-phosphate acyltransferase epsilon (Agpat5, Q8CGN6); Phosphatidate cytidylyltransferase 2 (Cds2, Q99L43); Phosphatidate cytidylyltransferase 2 (Cds2, Q6NSU1); CDP-diacylglycerol--glycerol-3-phosphate 3-phosphatidyltransferase, mitochondrial (Pgs1, Q8BHF7); CDP-diacylglycerol--glycerol-3-phosphate 3-phosphatidyltransferase, mitochondrial (Pgs1, Q8R4R7); Phosphatidylglycerophosphatase and protein-tyrosine phosphatase 1 (Ptpmt1, Q66GT5); Phosphatidylglycerophosphatase and protein-tyrosine phosphatase 1 (Ptpmt1, Q9D622); Glycerol-3-phosphate acyltransferase; Cardiolipin synthase

## Genes in the diagram
Gpam, Crls1

## Metabolites
CDP-DG(i-13:0/i-20:0); Coenzyme A; Cytidine monophosphate; Cytidine triphosphate; Dihydroxyacetone phosphate; Glycerol 3-phosphate; Hydrogen Ion; Isoeicosanoyl-CoA; Isotridecanoyl-CoA; LysoPA(i-13:0/0:0); NAD; NADH; PA(i-13:0/i-20:0); PG(16:0/16:0); PGP(i-13:0/i-20:0); Phosphate; Pyrophosphate; Water

## Description
Cardiolipin (CL) is an important component of the inner mitochondrial membrane where it constitutes about 20% of the total lipid composition. It is essential for the optimal function of numerous enzymes that are involved in mitochondrial energy metabolism (Wikipedia). Cardiolipin biosynthesis occurs mainly in the mitochondria, but there also exists an alternative synthesis route for CDP-diacylglycerol that takes place in the endoplasmic reticulum. This second route may supplement this pathway. All membrane-localized enzymes are coloured dark green in the image. First, dihydroxyacetone phosphate (or glycerone phosphate) from glycolysis is used by the cytosolic enzyme glycerol-3-phosphate dehydrogenase [NAD(+)] to synthesize sn-glycerol 3-phosphate. Second, the mitochondrial outer membrane enzyme glycerol-3-phosphate acyltransferase esterifies an acyl-group to the sn-1 position of sn-glycerol 3-phosphate to form 1-acyl-sn-glycerol 3-phosphate (lysophosphatidic acid or LPA). Third, the enzyme 1-acyl-sn-glycerol-3-phosphate acyltransferase converts LPA into phosphatidic acid (PA or 1,2-diacyl-sn-glycerol 3-phosphate) by esterifying an acyl-group to the sn-2 position of the glycerol backbone. PA is then transferred to the inner mitochondrial membrane to continue cardiolipin synthesis. Fourth, magnesium-dependent phosphatidate cytidylyltransferase catalyzes the conversion of PA into CDP-diacylglycerol. Fifth, CDP-diacylglycerol--glycerol-3-phosphate 3-phosphatidyltransferase synthesizes phosphatidylglycerophosphate (PGP). Sixth, phosphatidylglycerophosphatase and protein-tyrosine phosphatase dephosphorylates PGP to form phosphatidylglycerol (PG). Last, cardiolipin synthase catalyzes the synthesis of cardiolipin by transferring a phosphatidyl group from a second CDP-diacylglycerol to PG. It requires a divalent metal cation cofactor.

## References
PMID 3027100, PMID 3755721, PMID 3015943, PMID 1721057, PMID 16682971, PMID 16141072